Alanine and aspartate metabolism in Staphylococcus aureus subsp aureus IS 250
Subsystem of AGORA2 Staphylococcus aureus subsp aureus IS 250, a genome-scale metabolic model of Staphylococcus aureus subsp aureus IS 250, version 2.01. It holds 8 reactions and 7 genes.

reaction | equation | compartment | EC | gene rule | PMID
L-alanine dehydrogenase | L-alanine + Water + Nicotinamide adenine dinucleotide -> proton + Nicotinamide adenine dinucleotide - reduced + Ammonium + Pyruvate | cytosol | 1.4.1.1 | 904789.3.1353.peg | -
Alanine Racemase | L-alanine <-> D-alanine | cytosol | 5.1.1.1 | 904789.3.539.peg | -
D-alanine--D-alanine ligase (EC 6.3.2.4) | 2 D-alanine + ATP -> ADP + D-Alanyl-D-alanine + proton + hydrogenphosphate | cytosol | 6.3.2.4 | - | -
Argininosuccinate Lyase | N(omega)-(L-Arginino)succinate <-> L-arginine + Fumarate | cytosol | 4.3.2.1 | 904789.3.2101_26.peg or 904789.3.983_25.peg | -
Argininosuccinate Synthase | L-aspartate + ATP + L-citrulline -> AMP + N(omega)-(L-Arginino)succinate + proton + Diphosphate | cytosol | 6.3.4.5 | 904789.3.2100_23.peg | -
Asparagine Synthase (Glutamine-Hydrolysing) | L-aspartate + ATP + L-glutamine + Water -> AMP + L-asparagine + L-glutamate + proton + Diphosphate | cytosol | 6.3.5.4 | - | -
L-Asparagine Amidohydrolase / Cyanoamino Acid Metabolism / Nitrogen Metabolism Ec:3.5.1.1 Ec:3.5.1.38 | L-asparagine + Water -> L-aspartate + Ammonium | cytosol | 3.5.1.38 | 904789.3.1570_15.peg | -
Aspartate Transaminase | 2-Oxoglutarate + L-aspartate <-> L-glutamate + Oxaloacetate | cytosol | 2.6.1.1 | 904789.3.1008.peg | -